AGORA2 Escherichia coli KTE178: Pentose phosphate pathway
Organism: Escherichia coli KTE178
27 reactions and 27 genes.

1. 5-dehydro-D-gluconate reductase (5DGLCNR), EC 1.1.1.69
   5-Dehydro-D-gluconate + H+ + NADPH <=> D-gluconate + NADP+  (cytosol)
   MetaNetX MNXR7181

2. gluconokinase (GNK), EC 2.7.1.12
   ATP + D-gluconate => 6-Phospho-D-gluconate + ADP + H+  (cytosol)
   Genes: A137_RS03700
   Rhea 19436; KEGG R01737; MetaNetX MNXR100390

3. 6-phosphogluconate dehydratase (EDD), EC 4.2.1.12
   6-Phospho-D-gluconate => 2-Dehydro-3-deoxy-D-gluconate 6-phosphate + H2O  (cytosol)
   Genes: 1181726.3.2626_2.peg
   MetaNetX MNXR1874

4. 2-dehydro-3-deoxy-phosphogluconate aldolase (EDA), EC 4.1.2.14
   2-Dehydro-3-deoxy-D-gluconate 6-phosphate => Glyceraldehyde 3-phosphate + Pyruvate  (cytosol)

5. 2-Deoxy-D-ribose-5-phosphate acetaldehyde-lyase (DRPAr), EC 4.1.2.4
   2-deoxy-D-ribose 5-phosphate(2-) <=> Acetaldehyde + Glyceraldehyde 3-phosphate  (cytosol)
   Genes: A137_RS22065
   MetaNetX MNXR50871

6. Transaldolase (TALA), EC 2.2.1.2
   Glyceraldehyde 3-phosphate + Sedoheptulose 7-phosphate <=> D-Erythrose 4-phosphate + D-Fructose 6-phosphate  (cytosol)
   Genes: 1181726.3.1358_41.peg or 1181726.3.3310_41.peg or 1181726.3.544_41.peg
   KEGG R01827; MetaNetX MNXR104715

7. Sedoheptulose 1,7-bisphosphate D-glyceraldehyde-3-phosphate-lyase (FBA3), EC 4.1.2.13
   Sedoheptulose 1,7-bisphosphate <=> Dihydroxyacetone phosphate + D-Erythrose 4-phosphate  (cytosol)
   Genes: A137_RS06675 or A137_RS10610
   MetaNetX MNXR2186

8. Transketolase (TKT2), EC 2.2.1.1
   D-Erythrose 4-phosphate + D-xylulose 5-phosphate(2-) <=> D-Fructose 6-phosphate + Glyceraldehyde 3-phosphate  (cytosol)
   Genes: 1181726.3.1115_44.peg or 1181726.3.1116_43.peg or 1181726.3.3311_42.peg or 1181726.3.3808_42.peg or 1181726.3.4853_42.peg
   KEGG R01830; MetaNetX MNXR104869

9. Transketolase (TKT1), EC 2.2.1.1
   alpha-D-Ribose 5-phosphate + D-xylulose 5-phosphate(2-) <=> Glyceraldehyde 3-phosphate + Sedoheptulose 7-phosphate  (cytosol)
   Genes: 1181726.3.1115_44.peg or 1181726.3.1116_43.peg or 1181726.3.3311_42.peg or 1181726.3.3808_42.peg or 1181726.3.4853_42.peg
   MetaNetX MNXR104868

10. ATPSedoheptulose 7-phosphate 1-phosphotransferase (PFK_3), EC 2.7.1.11
   ATP + Sedoheptulose 7-phosphate => ADP + H+ + Sedoheptulose 1,7-bisphosphate  (cytosol)
   Genes: A137_RS01220
   MetaNetX MNXR4174

11. Phosphogluconate Dehydrogenase (GND), EC 1.1.1.351, 1.1.1.44
   6-Phospho-D-gluconate + NADP+ => CO2 + NADPH + D-ribulose 5-phosphate(2-)  (cytosol)
   Genes: 1181726.3.2903_18.peg
   Rhea 10119; KEGG R01528; MetaNetX MNXR100389

12. Ribulose 5-Phosphate 3-Epimerase (RPE), EC 5.1.3.1
   D-ribulose 5-phosphate(2-) <=> D-xylulose 5-phosphate(2-)  (cytosol)
   Genes: A137_RS03965
   KEGG R01529; MetaNetX MNXR104083

13. Ribose-5-Phosphate Isomerase (RPI), EC 5.3.1.6
   alpha-D-Ribose 5-phosphate <=> D-ribulose 5-phosphate(2-)  (cytosol)
   Genes: 1181726.3.149_40.peg
   MetaNetX MNXR104084

14. Deoxyribokinase (DRBK), EC 2.7.1.15
   ATP + 2-deoxy-D-ribose => 2-deoxy-D-ribose 5-phosphate(2-) + ADP + H+  (cytosol)
   Genes: A137_RS21635 or A137_RS02100 or A137_RS06215
   Rhea 30874; KEGG R02750; MetaNetX MNXR97781

15. 2-Deoxy-D-Ribose 1-Phosphate 1, 5-Phosphomutase Ec:5.4.2.7 (r0570)
   2-Deoxy-D-ribose 1-phosphate <=> 2-deoxy-D-ribose 5-phosphate(2-)  (cytosol)
   Genes: A137_RS22055
   MetaNetX MNXR4396

16. glucose 6-phosphate dehydrogenase (G6PDH2)
   D-Glucose 6-phosphate + NADP+ => 6-phospho-D-glucono-1,5-lactone + H+ + NADPH  (cytosol)
   Genes: A137_RS12255

17. 6-Phosphogluconolactonase (PGL), EC 3.1.1.31
   6-phospho-D-glucono-1,5-lactone + H2O => 6-Phospho-D-gluconate + H+  (cytosol)
   Genes: 1181726.3.1299_32.peg
   Rhea 12559; KEGG R02035; MetaNetX MNXR102539

18. Glucose dehydrogenase (ubiquinone-8 as acceptor), periplasmatic (GLCDepp)
   D-glucose [periplasm] + H2O [periplasm] + Ubiquinone-8 [cytosol] => D-gluconate [periplasm] + H+ [periplasm] + Ubiquinol-8 [cytosol]

19. beta-D-Glucose:quinone 1-oxoreductase (menaquinone) (GNOXmq)
   beta D-glucose + Menaquinone 8 <=> Gluconolactone + Menaquinol 8  (cytosol)
   Genes: 1181726.3.672_17.peg

20. beta-D-Glucose:quinone 1-oxoreductase (ubiquinone), irreversible (GNOXuqi)
   beta D-glucose + Ubiquinone-8 => Gluconolactone + Ubiquinol-8  (cytosol)
   Genes: 1181726.3.672_17.peg

21. L-idonate 5-dehydrogenase (IDOND), EC 1.1.1.264
   5-Dehydro-D-gluconate + H+ + NADH <=> L-Idonate + NAD+  (cytosol)
   MetaNetX MNXR21918

22. Phosphopentomutase (PPM), EC 5.4.2.-, 5.4.2.2, 5.4.2.7
   alpha-D-Ribose 1-phosphate <=> alpha-D-Ribose 5-phosphate  (cytosol)
   Genes: A137_RS22055
   MetaNetX MNXR103115

23. Phosphoribosylpyrophosphate Synthetase (PRPPS), EC 2.7.6.1
   ATP + alpha-D-Ribose 5-phosphate <=> AMP + H+ + 5-Phospho-alpha-D-ribose 1-diphosphate  (cytosol)
   Genes: A137_RS15305
   MetaNetX MNXR103215

24. Ribokinase (RBK), EC 2.7.1.15
   ATP + D-ribose => ADP + H+ + alpha-D-Ribose 5-phosphate  (cytosol)
   Genes: A137_RS06215 or A137_RS21635 or A137_RS02100
   MetaNetX MNXR103431

25. D-Ribulokinase (RBK_D), EC 2.7.1.47
   ATP + D-ribulose => ADP + H+ + D-ribulose 5-phosphate(2-)  (cytosol)
   Genes: A137_RS21645

26. L-ribulokinase (L-ribulose) (RBK_L1), EC 2.7.1.16
   ATP + L-Ribulose => ADP + H+ + L-Ribulose 5-phosphate  (cytosol)
   Genes: A137_RS21645
   MetaNetX MNXR5448

27. Xylulokinase (XYLK), EC 2.7.1.17
   ATP + D-xylulose => ADP + H+ + D-xylulose 5-phosphate(2-)  (cytosol)
   Genes: A137_RS03045
   KEGG R01639; MetaNetX MNXR105255